One subsystem of Gut microbiome atlas model msp_0105, a genome-scale metabolic model of Ruminococcus sp. CAG:177 (metagenomic species pangenome msp_0105): 12 reactions.
The model file names no subsystems; reactions are grouped by the subsystem or pathway that their identifiers have in BiGG, VMH, KEGG or MetaCyc, so a group may be only a fragment of its pathway.

1. 2-Acetolactate pyruvate-lyase (carboxylating), EC 2.2.1.6, 4.1.3.18
   2 Pyruvate + H+ -> CO2 + ALCTT  (cytosol)

2. 2,3-Dihydroxy-3-methylbutanoate:NADP+ oxidoreductase (isomerizing), EC 1.1.1.86
   NADPH + H+ + ALCTT -> NADP + 2,3-Dihydroxy-isovalerate  (cytosol)

3. 5,10-Methylenetetrahydrofolate:3-methyl-2-oxobutanoate, EC 2.1.2.11
   H2O + 3-Methyl-2-oxobutanoate + 5-10-Methylenetetrahydrofolate <-> Tetrahydrofolate + 2-Dehydropantoate  (cytosol)

4. (R)-Pantoate:NADP+ 2-oxidoreductase, EC 1.1.1.169
   NADPH + H+ + 2-Dehydropantoate -> NADP + Pantoate  (cytosol)

5. ATP:pantothenate 4'-phosphotransferase, EC 2.7.1.33, 2.7.1.34
   ATP + Pantetheine -> ADP + Phosphopantetheine  (cytosol)

6. ATP:pantetheine-4'-phosphate adenylyltransferase, EC 2.7.7.3
   ATP + Phosphopantetheine <-> PPi + Dephospho-CoA  (cytosol)

7. ATP:dephospho-CoA 3'-phosphotransferase, EC 2.7.1.24
   ATP + Dephospho-CoA -> ADP + CoA  (cytosol)

8. ATP:pantothenate 4'-phosphotransferase, EC 2.7.1.33
   ATP + N-Pantothenoylcysteine <-> ADP + (R)-4'-Phosphopantothenoyl-L-cysteine  (cytosol)

9. N-[(R)-4'-Phosphopantothenoyl]-L-cysteine carboxy-lyase, EC 4.1.1.36
   H+ + (R)-4'-Phosphopantothenoyl-L-cysteine -> CO2 + Phosphopantetheine  (cytosol)

10. CoA:apo-[acyl-carrier-protein] pantetheinephosphotransferase, EC 2.7.8.7
   CoA + apo-ACP -> Adenosine 3-5-bisphosphate + ACP  (cytosol)

11. ATP:pantothenate 4'-phosphotransferase, EC 2.7.1.33
   ATP + PAN -> ADP + 4-phosphopantothenate  (cytosol)

12. phosphopantothenate-cysteine ligase, EC 6.3.2.5
   CTP + L-Cysteine + 4-phosphopantothenate -> PPi + CMP + (R)-4'-Phosphopantothenoyl-L-cysteine  (cytosol)

Subsystem: Pantothenate and CoA biosynthesis